One subsystem of ecModel_batch (SysBioChalmers/EnzymeConstrained_humanModels), a genome-scale metabolic model of Homo sapiens: 38 reactions and 5 genes.

- H+ + myristoyl-CoA + NADPH + O2 → pmet_HMR_2281 in the cytosol. (arm), encoded by SCD or SCD5.
- pmet_HMR_2281 [cytosol] + 0.00079365 prot_O00767 [extracellular] → (9E)-tetradecenoyl-CoA [cytosol] + 2 H2O [cytosol] + NADP+ [cytosol]. (No1), encoded by SCD.
- pmet_HMR_2281 [cytosol] + 0.00079365 prot_Q86SK9 [extracellular] → (9E)-tetradecenoyl-CoA [cytosol] + 2 H2O [cytosol] + NADP+ [cytosol]. (No2), encoded by SCD5.
- H+ + myristoyl-CoA + NADPH + O2 → pmet_HMR_2282 in the cytosol. (arm), encoded by SCD or SCD5.
- 0.00079365 prot_O00767 [extracellular] + pmet_HMR_2282 [cytosol] → (7Z)-tetradecenoyl-CoA [cytosol] + 2 H2O [cytosol] + NADP+ [cytosol]. (No1), encoded by SCD.
- 0.00079365 prot_Q86SK9 [extracellular] + pmet_HMR_2282 [cytosol] → (7Z)-tetradecenoyl-CoA [cytosol] + 2 H2O [cytosol] + NADP+ [cytosol]. (No2), encoded by SCD5.
- H+ + myristoyl-CoA + NADPH + O2 → pmet_HMR_2284 in the cytosol. (arm), encoded by SCD or SCD5.
- 0.00079365 prot_O00767 [extracellular] + pmet_HMR_2284 [cytosol] → 5-tetradecenoyl-CoA [cytosol] + 2 H2O [cytosol] + NADP+ [cytosol]. (No1), encoded by SCD.
- 0.00079365 prot_Q86SK9 [extracellular] + pmet_HMR_2284 [cytosol] → 5-tetradecenoyl-CoA [cytosol] + 2 H2O [cytosol] + NADP+ [cytosol]. (No2), encoded by SCD5.
- H+ + NADPH + O2 + palmitoyl-CoA → pmet_HMR_2286 in the cytosol. (arm), encoded by SCD or SCD5.
- 0.00079365 prot_O00767 [extracellular] + pmet_HMR_2286 [cytosol] → 2 H2O [cytosol] + NADP+ [cytosol] + palmitoleoyl-CoA [cytosol]. (No1), encoded by SCD.
- 0.00079365 prot_Q86SK9 [extracellular] + pmet_HMR_2286 [cytosol] → 2 H2O [cytosol] + NADP+ [cytosol] + palmitoleoyl-CoA [cytosol]. (No2), encoded by SCD5.
- H+ + NADPH + O2 + palmitoyl-CoA → pmet_HMR_2287 in the cytosol. (arm), encoded by SCD or SCD5.
- 0.00079365 prot_O00767 [extracellular] + pmet_HMR_2287 [cytosol] → 7-hexadecenoyl-CoA [cytosol] + 2 H2O [cytosol] + NADP+ [cytosol]. (No1), encoded by SCD.
- 0.00079365 prot_Q86SK9 [extracellular] + pmet_HMR_2287 [cytosol] → 7-hexadecenoyl-CoA [cytosol] + 2 H2O [cytosol] + NADP+ [cytosol]. (No2), encoded by SCD5.
- H+ + NADPH + O2 + stearoyl-CoA → pmet_HMR_2292 in the cytosol. (arm), encoded by SCD or SCD5.
- 0.00079365 prot_O00767 [extracellular] + pmet_HMR_2292 [cytosol] → (13Z)-octadecenoyl-CoA [cytosol] + 2 H2O [cytosol] + NADP+ [cytosol]. (No1), encoded by SCD.
- 0.00079365 prot_Q86SK9 [extracellular] + pmet_HMR_2292 [cytosol] → (13Z)-octadecenoyl-CoA [cytosol] + 2 H2O [cytosol] + NADP+ [cytosol]. (No2), encoded by SCD5.
- H+ + NADPH + O2 + stearoyl-CoA → pmet_HMR_2293 in the cytosol. (arm), encoded by SCD or SCD5.
- 0.00079365 prot_O00767 [extracellular] + pmet_HMR_2293 [cytosol] → cis-vaccenoyl-CoA [cytosol] + 2 H2O [cytosol] + NADP+ [cytosol]. (No1), encoded by SCD.
- 0.00079365 prot_Q86SK9 [extracellular] + pmet_HMR_2293 [cytosol] → cis-vaccenoyl-CoA [cytosol] + 2 H2O [cytosol] + NADP+ [cytosol]. (No2), encoded by SCD5.
- H+ + NADPH + O2 + stearoyl-CoA → pmet_HMR_2294 in the cytosol. (arm), encoded by SCD or SCD5.
- 0.00079365 prot_O00767 [extracellular] + pmet_HMR_2294 [cytosol] → 2 H2O [cytosol] + NADP+ [cytosol] + oleoyl-CoA [cytosol]. (No1), encoded by SCD.
- H+ + NADPH + O2 + oleoyl-CoA → pmet_HMR_2359 in the cytosol. (arm), encoded by FADS2 or FADS1 or FADS3.
- pmet_HMR_2359 [cytosol] + 0.0073409 prot_O95864 [extracellular] → (6Z,9Z)-octadecadienoyl-CoA [cytosol] + 2 H2O [cytosol] + NADP+ [cytosol]. (No1), encoded by FADS2.
- pmet_HMR_2359 [cytosol] + 0.00079365 prot_O60427 [extracellular] → (6Z,9Z)-octadecadienoyl-CoA [cytosol] + 2 H2O [cytosol] + NADP+ [cytosol]. (No2), encoded by FADS1.
- pmet_HMR_2359 [cytosol] + 0.00079365 prot_Q9Y5Q0 [extracellular] → (6Z,9Z)-octadecadienoyl-CoA [cytosol] + 2 H2O [cytosol] + NADP+ [cytosol]. (No3), encoded by FADS3.
- 0.00079365 prot_Q86SK9 [extracellular] + pmet_HMR_2294 [cytosol] → 2 H2O [cytosol] + NADP+ [cytosol] + oleoyl-CoA [cytosol]. (No2), encoded by SCD5.
- H+ + NADPH + O2 + stearoyl-CoA → pmet_HMR_2295 in the cytosol. (arm), encoded by SCD or SCD5.
- 0.00079365 prot_O00767 [extracellular] + pmet_HMR_2295 [cytosol] → (9E)-octadecenoyl-CoA [cytosol] + 2 H2O [cytosol] + NADP+ [cytosol]. (No1), encoded by SCD.
- 0.00079365 prot_Q86SK9 [extracellular] + pmet_HMR_2295 [cytosol] → (9E)-octadecenoyl-CoA [cytosol] + 2 H2O [cytosol] + NADP+ [cytosol]. (No2), encoded by SCD5.
- H+ + NADPH + O2 + stearoyl-CoA → pmet_HMR_2296 in the cytosol. (arm), encoded by SCD or SCD5.
- 0.00079365 prot_O00767 [extracellular] + pmet_HMR_2296 [cytosol] → (7Z)-octadecenoyl-CoA [cytosol] + 2 H2O [cytosol] + NADP+ [cytosol]. (No1), encoded by SCD.
- 0.00079365 prot_Q86SK9 [extracellular] + pmet_HMR_2296 [cytosol] → (7Z)-octadecenoyl-CoA [cytosol] + 2 H2O [cytosol] + NADP+ [cytosol]. (No2), encoded by SCD5.
- (8Z,11Z)-eicosadienoyl-CoA + H+ + NADPH + O2 → pmet_HMR_2365 in the cytosol. (arm), encoded by FADS2 or FADS1 or FADS3.
- 0.0073409 prot_O95864 [extracellular] + pmet_HMR_2365 [cytosol] → (5Z,8Z,11Z)-eicosatrienoyl-CoA [cytosol] + 2 H2O [cytosol] + NADP+ [cytosol]. (No1), encoded by FADS2.
- 0.00079365 prot_O60427 [extracellular] + pmet_HMR_2365 [cytosol] → (5Z,8Z,11Z)-eicosatrienoyl-CoA [cytosol] + 2 H2O [cytosol] + NADP+ [cytosol]. (No2), encoded by FADS1.
- 0.00079365 prot_Q9Y5Q0 [extracellular] + pmet_HMR_2365 [cytosol] → (5Z,8Z,11Z)-eicosatrienoyl-CoA [cytosol] + 2 H2O [cytosol] + NADP+ [cytosol]. (No3), encoded by FADS3.

Subsystem: Fatty acid desaturation (even-chain)